Path2Models BMID000000142798: Tetracycline biosynthesis
Organism: Enterobacter cloacae subsp. cloacae ENHKU01
2 reactions and 5 genes.
The model assigns no subsystems; reactions are grouped by the KEGG pathway of their KEGG reaction, so a group may be only a fragment of its pathway. Arrows are two-way because the pipeline did not curate directions.

1. 4-keto-anhydrotetracycline:FADH2 oxidoreductase (7-halogenating), EC 1.14.14.-
   2 H2O + FAD + 4-Dedimethylamine-4-oxo-anhydro-7-Cl-tetracycline <=> H(+) + FADH2 + dioxygen + Cl(-) + 4-Dedimethylamino-4-oxo-anhydrotetracycline  (intracellular)
   Genes: ECENHK_14345

2. Acetyl-CoA:carbon-dioxide ligase (ADP-forming), EC 6.4.1.2
   H(+) + malonyl-CoA(5-) + ADP + phosphate <=> acetyl-CoA(4-) + ATP + bicarbonate  (intracellular)
   Genes: ECENHK_04375 or ECENHK_15660 or ECENHK_20000 or ECENHK_20005